One subsystem of Lactobacillus casei A2-362 (Tjmoutinho/Lactobacillus), a genome-scale metabolic model of Lacticaseibacillus casei: 11 reactions and 18 genes.
The model file names no subsystems; reactions are grouped by the subsystem or pathway that their identifiers have in BiGG, VMH, KEGG or MetaCyc, so a group may be only a fragment of its pathway.

1. L-ribulose-5-phosphate 4-epimerase, EC 5.1.3.4
   L-ribulose-5-phosphate <-> D-Xylulose5-phosphate  (cytosol)
   Genes: 1051653_._3_._peg_._2874 or 1051653_._3_._peg_._2896 or 1051653_._3_._peg_._3303

2. ATP:D-xylulose 5-phosphotransferase, EC 2.7.1.17
   ATP + D-Lyxulose <-> ADP + H+ + D-Xylulose5-phosphate  (cytosol)
   Genes: 1051653_._3_._peg_._3162 or 1051653_._3_._peg_._55

3. ATP:D-ribulose 5-phosphotransferase, EC 2.7.1.16, 2.7.1.47
   ATP + D-Ribulose <-> ADP + H+ + D-Ribulose5-phosphate  (cytosol)
   Genes: 1051653_._3_._peg_._373

4. D-xylose aldose-ketose-isomerase, EC 5.3.1.5
   Xylose <-> D-Lyxulose  (cytosol)
   Genes: (1051653_._3_._peg_._3163 or 1051653_._3_._peg_._49) or 1051653_._3_._peg_._1132

5. UTP:alpha-D-glucose-1-phosphate uridylyltransferase, EC 2.7.7.9
   UTP + Glucose-1-phosphate <-> PPi + UDP-glucose  (cytosol)
   Genes: 1051653_._3_._peg_._1105

6. L-ribulose-5-phosphate 3-epimerase, EC 5.-.-.-, 5.1.3.1, 5.1.3.22
   L-ribulose-5-phosphate <-> L-Xylulose 5-phosphate  (cytosol)
   Genes: 1051653_._3_._peg_._1939 or 1051653_._3_._peg_._627

7. L-Arabitol:NADP+ 1-oxidoreductase, EC 1.1.1.21
   NADP + L-Lyxitol <-> NADPH + H+ + L-Arabinose  (cytosol)
   Genes: 1051653_._3_._peg_._255

8. L-Arabinose aldose-ketose-isomerase, EC 5.3.1.4
   L-Arabinose <-> L-Ribulose  (cytosol)
   Genes: 1051653_._3_._peg_._344

9. D-mannonate hydro-lyase, EC 4.2.1.8
   D-Mannonate -> H2O + 2-keto-3-deoxygluconate  (cytosol)
   Genes: 1051653_._3_._peg_._474

10. 2-Dehydro-3-deoxy-D-gluconate:NAD+ 5-oxidoreductase, EC 1.1.1.125, 1.1.1.127
   NAD + 2-keto-3-deoxygluconate <-> NADH + H+ + 2,5-Diketo-3-deoxy-D-gluconate  (cytosol)
   Genes: 1051653_._3_._peg_._326 or 1051653_._3_._peg_._326

11. L-xylulose 1-phosphate glycolaldehyde-lyase (glycerone-phosphate-forming), EC 4.1.2.19
   L-Xylulose 1-phosphate <-> Glycerone-phosphate + Glycolaldehyde  (cytosol)
   Genes: 1051653_._3_._peg_._203 or 1051653_._3_._peg_._2902

Genes: 1051653_._3_._peg_._3162, 1051653_._3_._peg_._55, 1051653_._3_._peg_._2874, 1051653_._3_._peg_._2896, 1051653_._3_._peg_._3303, 1051653_._3_._peg_._373, 1051653_._3_._peg_._344, 1051653_._3_._peg_._3163, 1051653_._3_._peg_._49, 1051653_._3_._peg_._1132, 1051653_._3_._peg_._1105, 1051653_._3_._peg_._326, 1051653_._3_._peg_._1939, 1051653_._3_._peg_._627, 1051653_._3_._peg_._255, 1051653_._3_._peg_._474, 1051653_._3_._peg_._203, 1051653_._3_._peg_._2902

Subsystem: Pentose and glucuronate interconversions